1825069.0 (lanl/friendlyNets): glycine biosynthesis II
Organism: Streptococcus marmotae
3 reactions.
The model file names no subsystems; reactions are grouped by the subsystem or pathway that their identifiers have in BiGG, VMH, KEGG or MetaCyc, so a group may be only a fragment of its pathway.

1. RXN-8629 (rxn25042_c0), EC 1.8.1.4
   DIHYDROLIPOYL-GCVH + NAD → PROTEIN-LIPOYLLYSINE + NADH + H+  (cytosol)

2. glycine:H-protein-lipoyllysine oxidoreductase (decarboxylating, acceptor-amino-methylating) (rxn19764_c0), EC 1.4.4.2
   Glycine + H+ + PROTEIN-LIPOYLLYSINE → CO2 + AMINOMETHYLDIHYDROLIPOYL-GCVH  (cytosol)

3. [protein]-8-S-aminomethyldihydrolipoyllysine:tetrahydrofolate aminomethyltransferase (ammonia-forming) (rxn19766_c0), EC 2.1.2.10
   AMINOMETHYLDIHYDROLIPOYL-GCVH + Tetrahydrofolate → NH3 + 5-10-Methylenetetrahydrofolate + DIHYDROLIPOYL-GCVH  (cytosol)